One subsystem of 2702.336 (emmamglass/Gardnerella_Pangenome), a genome-scale metabolic model of Gardnerella vaginalis: 17 reactions and 21 genes.
The model file names no subsystems; reactions are grouped by the subsystem or pathway that their identifiers have in BiGG, VMH, KEGG or MetaCyc, so a group may be only a fragment of its pathway.
Identifiers like gva:HMPREF0424_0908 are KEGG genes, often of other species, which seem to stand in for this genome's matching genes.

- 3-Phosphoglycerate + ATP <=> 1,3-Bisphospho-D-glycerate + ADP in the cytosol. 3-PGK (EC 2.7.2.3), encoded by gva:HMPREF0424_0908 or dsd:GD606_04755.
- NAD + Phosphate + Glyceraldehyde3-phosphate <=> NADH + H+ + 1,3-Bisphospho-D-glycerate in the cytosol. 3-phosphoglyceraldehyde dehydrogenase (EC 1.2.1.12, 1.2.1.59), encoded by gva:HMPREF0424_0471.
- 3-Phosphoglycerate <=> 2-Phospho-D-glycerate in the cytosol. 2-Phospho-D-glycerate 2,3-phosphomutase (EC 5.4.2.1, 5.4.2.11, 5.4.2.12), encoded by gvg:HMPREF0421_20538 or bcho:BcFMB_06125 or mib:UY43_C0001G0586 or bths:CNY62_11350.
- 2-Phospho-D-glycerate <=> H2O + Phosphoenolpyruvate in the cytosol. 14-3-2-protein (EC 4.2.1.11), encoded by gva:HMPREF0424_0662.
- ADP + Phosphoenolpyruvate + H+ <=> ATP + Pyruvate in the cytosol. ATP:pyruvate 2-O-phosphotransferase (EC 2.7.1.40), encoded by gva:HMPREF0424_0607.
- L-Lactate + NAD <=> NADH + Pyruvate + H+ in the cytosol. (S)-Lactate:NAD+ oxidoreductase (EC 1.1.1.27), encoded by gva:HMPREF0424_0663.
- Pyruvate + TPP + H+ => CO2 + 2-Hydroxyethyl-ThPP in the cytosol. pyruvate dehydrogenase E1 component alpha subunit (EC 1.2.4.1, 2.2.1.6, 4.1.1.1), encoded by gva:HMPREF0424_1043.
- beta-D-Glucose => beta-D-Glucose 6-phosphate in the cytosol. Polyphosphate:D-glucose 6-phosphotransferase (EC 2.7.1.63), encoded by gva:HMPREF0424_0820.
- D-glucose-6-phosphate <=> beta-D-Glucose 6-phosphate in the cytosol. Glucose-6-Phosphate Isomerase (EC 5.1.3.15, 5.3.1.9), encoded by gva:HMPREF0424_0343 or sniv:SFSGTM_15350.
- beta-D-Glucose 6-phosphate <=> D-fructose-6-phosphate in the cytosol. Glucose-6-Phosphate Isomerase (EC 5.3.1.9), encoded by gva:HMPREF0424_0343 or sniv:SFSGTM_15350.
- 1,6-di-O-phosphonato-beta-D-fructofuranose <=> Glycerone-phosphate + Glyceraldehyde3-phosphate in the cytosol. 1,6-Diphosphofructose aldolase (EC 4.1.2.13), encoded by gva:HMPREF0424_0114.
- Glyceraldehyde3-phosphate <=> Glycerone-phosphate in the cytosol. Triosephosphate Isomerase (EC 5.3.1.1), encoded by tgy:X802_05030 or gva:HMPREF0424_0907.
- Glucose-1-phosphate <=> D-glucose-6-phosphate in the cytosol. Phosphoglucomutase (EC 5.4.2.2, 5.4.2.5), encoded by gvg:HMPREF0421_20388 or sll:SLITO_v1c08020.
- H2O + Glucose-1-phosphate => Phosphate + ALPHA-D-GLUCOSE in the cytosol. Alpha-D-Glucose-1-Phosphate Phosphohydrolase (EC 3.1.3.10), encoded by gvh:HMPREF9231_1023.
- ALPHA-D-GLUCOSE => 6-O-phosphonato-alpha-D-glucopyranose in the cytosol. Polyphosphate:D-glucose 6-phosphotransferase (EC 2.7.1.63), encoded by gva:HMPREF0424_0820.
- 6-O-phosphonato-alpha-D-glucopyranose <=> 6-O-phosphonato-beta-D-fructofuranose in the cytosol. RXN-6182 (EC 5.3.1.9), encoded by gva:HMPREF0424_0343 or sniv:SFSGTM_15350.
- Ethanol + NAD <=> NADH + H+ + Acetaldehyde in the cytosol. ALCOHOL-DEHYDROG-RXN (EC 1.1.1.1, 1.1.1.71), encoded by gva:HMPREF0424_0254.

Genes: gva:HMPREF0424_0607, gva:HMPREF0424_0908, dsd:GD606_04755, gvg:HMPREF0421_20538, bcho:BcFMB_06125, mib:UY43_C0001G0586, bths:CNY62_11350, tgy:X802_05030, gva:HMPREF0424_0907, gva:HMPREF0424_0820, gva:HMPREF0424_0114, gva:HMPREF0424_0663, gvg:HMPREF0421_20388, sll:SLITO_v1c08020, gvh:HMPREF9231_1023, gva:HMPREF0424_0343, sniv:SFSGTM_15350, gva:HMPREF0424_0662, gva:HMPREF0424_0471, gva:HMPREF0424_0254, gva:HMPREF0424_1043

Subsystem: Glycolysis / Gluconeogenesis